One subsystem of Model Exported from COBRA Toolbox (hongzhonglu/yeast_GEM_multi_omics_analysis), a genome-scale metabolic model of Saccharomyces cerevisiae S288C: 4 reactions and 3 genes.

1. aldehyde dehydrogenase (3-aminopropanal, NAD)
   3-aminopropanal + H2O + NAD => beta-alanine + 2 H+ + NADH  (cytoplasm)
   Genes: HFD1 [YMR110C] or ALD3 [YMR169C] or ALD2 [YMR170C]

2. beta-alanine:2-oxoglutarate aminotransferase
   2-oxoglutarate + beta-alanine <=> L-glutamate + 3-oxopropanoate  (cytoplasm)
   Note: metabolites observed in metabolomics data (PR #156)

3. 3-Oxopropanoate:NAD+ oxidoreductase (decarboxylating, CoA-acetylating)
   CoA + NAD + 3-oxopropanoate => acetyl-CoA + CO2 + NADH  (cytoplasm)
   Note: metabolites observed in metabolomics data (PR #156)

4. 3-Oxopropanoate:NADP+ oxidoreductase (decarboxylating, CoA-acetylating)
   CoA + NADP(+) + 3-oxopropanoate => acetyl-CoA + CO2 + NADPH  (cytoplasm)
   Note: metabolites observed in metabolomics data (PR #156)

Genes: HFD1, ALD3, ALD2

Subsystem: Beta-alanine metabolism